Reactions with no subsystem in an organism or community that the file does not name
Subsystem of SRR9275024.asm1 (Gibbons-Lab/2021_microbiome_course_data), a genome-scale metabolic model of an organism or community that the file does not name. It holds 47 reactions and 30 genes.

reaction | equation | compartment | EC | gene rule | PMID
Aryl alcohol dehydrogenase | NADH + Phenylacetaldehyde <-> NAD+ + Phenylethyl alcohol | cytosol | - | k141_61_37 | -
Phosphoadenylyl selenate reductase  thioredoxin | 3'-Phosphoadenylylselenate + Reduced thioredoxin -> 2 H+ + Adenosine 3',5'-bisphosphate + Selenite + Oxidized thioredoxin | cytosol | - | k141_16_14 | -
Phosphomethylpyrimidine synthase | 5-amino-1-(5-phospho-D-ribosyl)imidazole + S-Adenosyl-L-methionine -> 4-Amino-2-methyl-5-phosphomethylpyrimidine + Carbon monoxide + 5'-Deoxyadenosine + Formate + H+ + L-Methionine | cytosol | - | k141_53_17 | -
4-amino-5-hydroxymethyl-2-methylpyrimidine 5-phosphotransferase (ATP) | 4-Amino-2-methyl-5-phosphomethylpyrimidine + ATP -> 2-Methyl-4-amino-5-hydroxymethylpyrimidine diphosphate + ADP + H+ | cytosol | - | - | -
Biomass reaction | 0.000223 10-Formyltetrahydrofolate + 0.513689 L-Alanine + 0.000223 S-Adenosyl-L-methionine + 0.295792 L-Arginine + 0.241055 L-Asparagine + 0.241055 L-Aspartate + 54.1248 ATP + 0.005205 Calcium + 0.005205 Chloride + 0.000576 CoA + 0.0001 Co2+ + 0.133508 CTP + 0.000709 Copper + 0.09158 L-Cysteine + 0.026166 DATP + 0.027017 DCTP + 0.027017 DGTP + 0.026166 DTTP + 0.000223 FAD + 0.006715 Fe2+ + 0.007808 Iron (Fe3+) + 0.26316 L-Glutamine + 0.26316 L-Glutamate + 0.612638 Glycine + 0.215096 GTP + 48.6015 H2O + 0.094738 L-Histidine + 0.290529 L-Isoleucine + 0.195193 Potassium + 0.450531 L-Leucine + 0.343161 L-Lysine + 0.153686 L-Methionine + 0.008675 Magnesium + 0.000223 5,10-Methylenetetrahydrofolate + 0.000691 Manganese + 0.0001 Menaquinol 8 + 0.001831 NAD+ + 0.000447 NADP+ + 0.185265 L-Phenylalanine + 0.221055 L-Proline + 0.000223 Pyridoxal 5'-phosphate + 0.000223 Riboflavin C17H20N4O6 + 0.215792 L-Serine + 0.004338 Sulfate + 0.000223 5,6,7,8-Tetrahydrofolate + 0.000223 Thiamine diphosphate + 0.253687 L-Threonine + 0.056843 L-Tryptophan + 0.137896 L-Tyrosine + 0.1 Undecaprenyl-diphospho-N-acetylmuramoyl-(N-acetylglucosamine)-L-ala-D-glu-meso-2,6-diaminopimeloyl-D-ala-D-ala + 0.144104 UTP + 0.423162 L-Valine + 0.000341 Zinc -> 53.95 ADP + 53.95 H+ + 53.9457 Phosphate + 0.773903 Diphosphate | cytosol | - | - | -
Phosphoribosylaminoimidazole carboxylase | 5-amino-1-(5-phospho-D-ribosyl)imidazole + ATP + CO2 + H2O -> 5-Carboxyamino-1-(5-phospho-D-ribosyl)imidazole + ADP + 2 H+ + Phosphate | cytosol | - | k141_74_43 | -
Phosphoribosylaminoimidazole carboxymutase | 5-Carboxyamino-1-(5-phospho-D-ribosyl)imidazole -> 5-amino-1-(5-phospho-D-ribosyl)imidazole-4-carboxylate | cytosol | - | k141_74_42 | -
Anthranilate synthase (NH3) | Chorismate + Ammonia -> Anthranilate + H2O + Pyruvate | cytosol | - | k141_33_24 and k141_7_25 | -
Pyruvate acetaldehydetransferase (decarboxylating) | 2 H+ + Pyruvate + Thiamine diphosphate -> 2-(alpha-Hydroxyethyl)thiamine diphosphate + CO2 | cytosol | - | k141_50_11 and k141_50_12 | -
2-aceto-2-hydroxybutanoate synthase | 2-(alpha-Hydroxyethyl)thiamine diphosphate + 2-Oxobutanoate -> (S)-2-Aceto-2-hydroxybutanoate + H+ + Thiamine diphosphate | cytosol | - | k141_50_11 and k141_50_12 | -
PDC | 2-(alpha-Hydroxyethyl)thiamine diphosphate <-> Acetaldehyde + Thiamine diphosphate | cytosol | - | - | -
Acetolactate synthase | 2-(alpha-Hydroxyethyl)thiamine diphosphate + Pyruvate -> (S)-2-Acetolactate + H+ + Thiamine diphosphate | cytosol | - | k141_50_11 and k141_50_12 | -
L-asparaginase | L-Asparagine + H2O -> L-Aspartate + H+ + Ammonia | cytosol | - | k141_74_30 | -
L-aspartate oxidase (deaminating; oxaloacetate) | L-Aspartate + H2O + O2 -> Hydrogen peroxide + H+ + Ammonia + Oxaloacetate | cytosol | - | k141_56_8 | -
Creatinine amidohydrolase | Creatinine + H2O -> Creatine cytosol | cytosol | 3.5.2.10 | k141_53_116 | -
CTP synthase (NH3) | ATP + Ammonia + UTP -> ADP + CTP + H+ + Phosphate | cytosol | - | k141_25_179 | -
Cysteine lyase (nadph) | L-Cysteine + H+ + NADPH -> L-Alanine + Hydrogen sulfide + NADP+ | cytosol | - | k141_25_174 | -
FGFT | N2-Formyl-N1-(5-phospho-D-ribosyl)glycinamide + 2 H+ + 5,6,7,8-Tetrahydrofolate -> N1-(5-Phospho-D-ribosyl)glycinamide + H2O + 5,10-Methenyltetrahydrofolate | cytosol | - | k141_74_69 | -
Flavodoxin reductase (NADPH) | Flavodoxin (oxidized) - obsolete + H+ + NADPH -> Flavodoxin (reduced) - obsolete + NADP+ | cytosol | 1.19.1.1 | - | -
Aldose 1 epimerase | D-Galactose <-> Alpha D galactose | cytosol | - | - | -
Galactokinase | Alpha D galactose + ATP -> ADP + Alpha-D-Galactose 1-phosphate + H+ | cytosol | - | k141_16_29 | -
Glutamine synthetase | ATP + L-Glutamate + Ammonia -> ADP + L-Glutamine + Phosphate | cytosol | - | k141_58_6 | -
Glutamyl tRNA synthetase | ATP + L-Glutamate + TRNA (Glu) -> AMP + L-Glutamyl-tRNA(Glu) + Diphosphate | cytosol | - | k141_49_80 | -
Glycine oxidase | Glycine + H2O + O2 -> Glyoxylate + Hydrogen peroxide + H+ + Ammonia | cytosol | - | k141_70_11 | -
Glutaredoxin reductase | Glutaredoxin (oxidized) + 2 Reduced glutathione -> Glutaredoxin (reduced) + Oxidized glutathione | cytosol | 1.8.4.2 | - | -
Carboxylic acid dissociation | H+ + Bicarbonate <-> Carbonic acid | cytosol | - | none (spontaneous) | -
Histidinol dehydrogenase | L-Histidinol + NAD+ -> 2 H+ + L-Histidinal + NADH | cytosol | - | k141_17_68 | -
Histidinal dehydrogenase | H2O + L-Histidinal + NAD+ -> H+ + L-Histidine + NADH | cytosol | - | k141_17_68 | -
Hydroxymethylbilane synthase | H2O + 4 Porphobilinogen -> 4 H+ + Hydroxymethylbilane + 4 Ammonia | cytosol | - | - | -
2C-methyl-D-erythritol 2,4 cyclodiphosphate dehydratase (FRDX) | 2-C-methyl-D-erythritol 2,4-cyclodiphosphate + 2 Reduced ferredoxin + H+ -> 2 Oxidized ferredoxin + 1-hydroxy-2-methyl-2-(E)-butenyl 4-diphosphate + H2O | cytosol | - | k141_53_34 | -
NADH peroxidase | Hydrogen peroxide + H+ + NADH -> 2 H2O + NAD+ | cytosol | 1.11.1.1 | k141_46_15 or k141_54_40 or (k141_46_15 and k141_46_16) | -
NADH oxidase | H+ + NADH + O2 -> Hydrogen peroxide + NAD+ | cytosol | 1.6.3.1, 1.6.3.3 | k141_54_40 | -
Prenyl transferase | Farnesyl diphosphate + 4 Isopentenyl diphosphate -> All-trans-Heptaprenyl diphosphate + 4 Diphosphate | cytosol | - | k141_56_58 | -
L-threonine deaminase | L-Threonine -> 2-Oxobutanoate + H+ + Ammonia | cytosol | - | k141_65_54 | -
Tryptophan synthase | C'-(3-Indolyl)-glycerol 3-phosphate -> Glyceraldehyde 3-phosphate + Indole | cytosol | - | k141_41_16 and k141_41_17 | -
Tryptophan synthase | Indole + L-Serine <-> H2O + L-Tryptophan | cytosol | - | k141_41_16 and k141_41_17 | -
Aromatic amino acid aminotransferase phenylalanine | Indolepyruvate + L-Phenylalanine <-> Phenylpyruvate + L-Tryptophan | cytosol | - | k141_48_21 | -
Aromatic amino acid aminotransferase phenylalanine | 4-Methyl-2-oxopentanoate + L-Phenylalanine <-> L-Leucine + Phenylpyruvate | cytosol | - | k141_48_21 | -
Aromatic amino acid aminotransferase tryptophan | 4-Methyl-2-oxopentanoate + L-Tryptophan <-> Indolepyruvate + L-Leucine | cytosol | - | k141_48_21 | -
Aromatic amino acid aminotransferase tryptophan | (S)-3-Methyl-2-oxopentanoate + L-Tryptophan <-> L-Isoleucine + Indolepyruvate | cytosol | - | k141_48_21 | -
Aromatic amino acid aminotransferase phenylalanine | (S)-3-Methyl-2-oxopentanoate + L-Phenylalanine <-> L-Isoleucine + Phenylpyruvate | cytosol | - | k141_48_21 | -
Aromatic amino acid aminotransferase tyrosine | (S)-3-Methyl-2-oxopentanoate + L-Tyrosine <-> 3-(4-Hydroxyphenyl)pyruvate + L-Isoleucine | cytosol | - | k141_48_21 | -
Aromatic amino acid aminotransferase tyrosine | 4-Methyl-2-oxopentanoate + L-Tyrosine <-> 3-(4-Hydroxyphenyl)pyruvate + L-Leucine | cytosol | - | k141_48_21 | -
Aromatic amino acid aminotransferase tyrosine | Phenylpyruvate + L-Tyrosine <-> 3-(4-Hydroxyphenyl)pyruvate + L-Phenylalanine | cytosol | - | k141_48_21 | -
Aromatic amino acid aminotransferase tyrosine | Indolepyruvate + L-Tyrosine <-> 3-(4-Hydroxyphenyl)pyruvate + L-Tryptophan | cytosol | - | k141_48_21 | -
L-phenylalanine oxidoreductase (decarboxylating) | O2 + L-Phenylalanine -> CO2 + H2O + 2 Phenylacetamide | cytosol | - | - | -
Amidase | H2O + 2 Phenylacetamide -> H+ + Ammonia + Phenylacetic acid | cytosol | - | k141_31_54 | -